A KEGG organism pathway
Organism: Yersinia pseudotuberculosis IP 32953 (serotype I) (Prokaryotes > Bacteria > Enterobacteria > Yersinia)
Projected from a reference pathway through KEGG orthologs, so not all of it need apply to this organism.

Reaction sequence 1:
1) GTP => 2,5-Diamino-6-(5-phospho-D-ribosylamino)pyrimidin-4(3H)-one. GTP + 4 H2O <=> Formate + 2,5-Diamino-6-(5-phospho-D-ribosylamino)pyrimidin-4(3H)-one + 2 Orthophosphate (R00425, EC 3.5.4.25). Catalysed by GTP cyclohydrolase II: ribA (YPTB2144).
2) 2,5-Diamino-6-(5-phospho-D-ribosylamino)pyrimidin-4(3H)-one => 5-Amino-6-(5'-phosphoribosylamino)uracil. 2,5-Diamino-6-(5-phospho-D-ribosylamino)pyrimidin-4(3H)-one + H2O <=> 5-Amino-6-(5'-phosphoribosylamino)uracil + Ammonia (R03459, EC 3.5.4.26). Catalysed by diaminohydroxyphosphoribosylaminopyrimidine deaminase / 5-amino-6-(5-phosphoribosylamino)uracil reductase: ribD (YPTB0934).
3) 5-Amino-6-(5'-phosphoribosylamino)uracil => 5-Amino-6-(5'-phospho-D-ribitylamino)uracil. 5-Amino-6-(5'-phospho-D-ribitylamino)uracil + NADP+ <=> 5-Amino-6-(5'-phosphoribosylamino)uracil + NADPH + H+ (R03458, EC 1.1.1.193). Catalysed by diaminohydroxyphosphoribosylaminopyrimidine deaminase / 5-amino-6-(5-phosphoribosylamino)uracil reductase: ribD.
4) 5-Amino-6-(5'-phospho-D-ribitylamino)uracil => 5-Amino-6-(1-D-ribitylamino)uracil. 5-Amino-6-(5'-phospho-D-ribitylamino)uracil + H2O <=> 5-Amino-6-(1-D-ribitylamino)uracil + Orthophosphate (R07280, EC 3.1.3.104). Catalysed by FMN hydrolase / 5-amino-6-(5-phospho-D-ribitylamino)uracil phosphatase: YPTB0193.
5) New starting compound: D-Ribulose 5-phosphate => L-3,4-Dihydroxybutan-2-one 4-phosphate. D-Ribulose 5-phosphate <=> L-3,4-Dihydroxybutan-2-one 4-phosphate + Formate (R07281, EC 4.1.99.12). Catalysed by 3,4-dihydroxy 2-butanone 4-phosphate synthase: ribB (YPTB3404).
6) 5-Amino-6-(1-D-ribitylamino)uracil + L-3,4-Dihydroxybutan-2-one 4-phosphate => 6,7-Dimethyl-8-(D-ribityl)lumazine. 5-Amino-6-(1-D-ribitylamino)uracil + L-3,4-Dihydroxybutan-2-one 4-phosphate <=> 6,7-Dimethyl-8-(D-ribityl)lumazine + 2 H2O + Orthophosphate (R04457, EC 2.5.1.78). Catalysed by 6,7-dimethyl-8-ribityllumazine synthase: ribH (YPTB0935).
7) 6,7-Dimethyl-8-(D-ribityl)lumazine => Riboflavin. 2 6,7-Dimethyl-8-(D-ribityl)lumazine <=> Riboflavin + 5-Amino-6-(1-D-ribitylamino)uracil (R00066, EC 2.5.1.9). Catalysed by riboflavin synthase: ribE (YPTB2304).
8) Riboflavin => FMN. ATP + Riboflavin <=> ADP + FMN (R00549, EC 2.7.1.26). Catalysed by riboflavin kinase / FMN adenylyltransferase: ribF (YPTB0616).
9) FMN => FAD. ATP + FMN <=> Diphosphate + FAD (R00161, EC 2.7.7.2). Catalysed by riboflavin kinase / FMN adenylyltransferase: ribF.

Further reactions:
* FMN => Riboflavin. FMN + H2O <=> Riboflavin + Orthophosphate (R00548, EC 3.1.3.102, 3.1.3.2). Catalysed by 4-phytase / acid phosphatase: YPTB2421; FMN hydrolase / 5-amino-6-(5-phospho-D-ribitylamino)uracil phosphatase: YPTB0193.
* Riboflavin => Reduced riboflavin. Reduced riboflavin + NADP+ <=> Riboflavin + NADPH + H+ (R05707, EC 1.5.1.41). Catalysed by NAD(P)H-flavin reductase: fadI (YPTB0265).
* FMN => Reduced FMN. Reduced FMN + NAD+ <=> FMN + NADH + H+ (R05705, EC 1.5.1.36, 1.5.1.41). Catalysed by flavin reductase (NADH): hpaC (YPTB1646); NAD(P)H-flavin reductase: fadI.
* Dimethylallyl phosphate + Reduced FMN => Prenylated FMNH2. Dimethylallyl phosphate + Reduced FMN <=> Prenylated FMNH2 + Orthophosphate (R11225, EC 2.5.1.129). Catalysed by flavin prenyltransferase: ubiX (YPTB2611).
* FMN => Reduced FMN. Reduced FMN + NADP+ <=> FMN + NADPH + H+ (R05706, EC 1.5.1.38). Catalysed by FMN reductase: ssuE (YPTB3606).
* Riboflavin => Reduced riboflavin. Reduced riboflavin + NAD+ <=> Riboflavin + NADH + H+ (R09750, EC 1.5.1.36, 1.5.1.41). Catalysed by flavin reductase (NADH): hpaC; NAD(P)H-flavin reductase: fadI.
* FAD => FADH2. FADH2 + NAD+ <=> FAD + NADH + H+ (R09748, EC 1.5.1.36). Catalysed by flavin reductase (NADH): hpaC.
* Dimethylallyl diphosphate => Dimethylallyl phosphate. Dimethylallyl diphosphate + H2O <=> Dimethylallyl phosphate + Orthophosphate (R12896, EC 3.6.1.-). Catalysed by ADP-ribose diphosphatase: YPTB3399; phosphatase NudJ: YPTB2429.

The pathway described above: Riboflavin metabolism - Yersinia pseudotuberculosis IP 32953 (serotype I)
KEGG pathway yps00740
Class: Metabolism > Metabolism of cofactors and vitamins

Modules complete in this genome:
* Riboflavin biosynthesis, plants and bacteria, GTP => riboflavin/FMN/FAD (M00125)
